# Cardiolipin Biosynthesis CL(15:1(9Z)/15:1(11Z)/16:1(11Z)/20:1(11Z)) (SMP0011285, PW012143)

Organism: Saccharomyces cerevisiae
Category: Metabolic

## Summary
The biosynthesis of cardiolipin (CL) begins in the endoplasmic reticulum. Glycerone phosphate interacts with an NADPH resulting in the release of NADP and glycerol 3-phosphate. Glycerol 3-phosphate reacts with glycerol-3-phosphate O-acyltransferase resulting in the release of 1-acyl-sn-glycerol 3-phosphate (lysophosphatidic acid or LysoPA). The resulting compound reacts with an acyl-CoA via lysophosphatidate acyltransferase, resulting in the release of a phosphatidic acid (PA or 1,2-diacyl-sn-glycerol 3-phosphate). Phosphatidic acid is transported to the mitochondrial outer membrane. Once in, it gets transported into the mitochondrial inner membrane. The phosphatidic acid reacts with cytidine triphosphate through a phosphatidate cytidyltransferase resulting in the release of a CDP-diacylglycerol (CDP-DG). The resulting compound reacts with a glycerol 3-phosphate through a CDP-diacylglycerol-glycerol-3-phosphate 3-phosphatidyltransferase resulting in the release of cytidine monophosphate and phosphatidylglycerophosphate (PGP). PGP reacts with phosphatidylglycerophosphatase GEP4 resulting in the release of phosphatidylglycerol (PG). PG reacts with a CDP-DG through a cardiolipin synthase resulting in the release of CL and cytidine monophosphate. Cardiolipin remodelling begins with the removal of an acyl chain to form 1-monolysocardiolipin (1-MLCL) via the lipase Cld1p. This is followed by the enzyme Taz1p transferring an acyl chain from a phospholipid (e.g. phosphatidylcholine) to reform cardiolipin.

## Reactions
1. Hydrogen Ion + Glycerone phosphate + NADPH => NADP + Glycerol 3-phosphate
2. (2E)-Hexadecenoyl-CoA + Glycerol 3-phosphate => Coenzyme A + 1-palmitoylglycerol 3-phosphate; enzyme: Glycerol-3-phosphate O-acyltransferase (GPT2, SCT1)
3. Palmityl-CoA + 1-palmitoylglycerol 3-phosphate => Coenzyme A + PA(15:1(9Z)/15:1(11Z)); enzyme: oleoyl-CoA: lysophosphatidate acyltransferase (LOA1, ALE1, TGL4, SLC1, TGL5)
4. Transport: PA(15:1(9Z)/15:1(11Z)) [Mitochondrial Outer Membrane] => PA(15:1(9Z)/15:1(11Z)) [Inner Membrane]; transporter: Ups1/Mdm35p heterodimer (UPS1, MDM35)
5. Transport: PA(15:1(9Z)/15:1(11Z)) [Endoplasmic Reticulum] => PA(15:1(9Z)/15:1(11Z)) [Mitochondrial Outer Membrane]; transporter: ERMES COMPLEX (MMM1, MDM12, MDM10, MDM34)
6. PA(15:1(9Z)/15:1(11Z)) + Cytidine triphosphate + Hydrogen Ion => CDP-DG(15:1(9Z)/15:1(11Z)) + Pyrophosphate; enzyme: Phosphatidate cytidylyltransferase (CDS1, TAM41); EC 2.7.7.41
7. CDP-DG(15:1(9Z)/15:1(11Z)) + Glycerol 3-phosphate => Cytidine monophosphate + Hydrogen Ion + PGP(15:1(9Z)/15:1(11Z)); enzyme: CDP-diacylglycerol--glycerol-3-phosphate 3-phosphatidyltransferase (PGS1); EC 2.7.8.5
8. Water + PGP(15:1(9Z)/15:1(11Z)) => PG(15:1(9Z)/15:1(11Z)) + Phosphate; enzyme: Phosphatidylglycerophosphatase GEP4, mitochondrial (GEP4); EC 3.1.3.27
9. PG(15:1(9Z)/15:1(11Z)) + CDP-DG(16:1(11Z)/20:1(11Z)) => Cytidine monophosphate + Hydrogen Ion + CL(15:1(9Z)/15:1(11Z)/16:1(11Z)/20:1(11Z)); enzyme: Cardiolipin synthase (CMP-forming) (CRD1); EC 2.7.8.41
10. CL(15:1(9Z)/15:1(11Z)/16:1(11Z)/20:1(11Z)) => CL(15:1(9Z)/15:1(11Z)/16:1(11Z)/20:1(11Z)) (the change is not specified)
11. CL(15:1(9Z)/15:1(11Z)/16:1(11Z)/20:1(11Z)) => 1-MLCL(0:0/16:0/16:0/16:0); enzyme: lipase Cldp1 (CENPK1137D_3078)
12. 1-MLCL(0:0/16:0/16:0/16:0) => 2-MLCL(16:0/16:0/16:0/0:0)
13. 2-MLCL(16:0/16:0/16:0/0:0) => 2-MLCL(16:0/16:0/16:0/0:0) (the change is not specified)
14. 2-MLCL(16:0/16:0/16:0/0:0) => CL(15:1(9Z)/15:1(11Z)/16:1(11Z)/20:1(11Z)); enzyme: transacylase Taz1p (CENPK1137D_1833)

## Proteins
Glycerol-3-phosphate O-acyltransferase 2 (GPT2, P36148); Glycerol-3-phosphate O-acyltransferase 1 (SCT1, P32784); acyl-CoA:lyso-phospholipid acyltransferase (ALE1, Q08548); Probable 1-acyl-sn-glycerol-3-phosphate acyltransferase (SLC1, P33333); Lipase 4 (TGL4, P36165); Lysophosphatidic acid:oleoyl-CoA acyltransferase 1 (LOA1, Q06508); Lipase 5 (TGL5, Q12043); CDP-diacylglycerol--glycerol-3-phosphate 3-phosphatidyltransferase (PGS1, P25578); Phosphatidate cytidylyltransferase, mitochondrial (TAM41, P53230); Phosphatidylglycerophosphatase GEP4, mitochondrial (GEP4, P38812); Protein UPS1, mitochondrial (UPS1, Q05776); Mitochondrial distribution and morphology protein 34 (MDM34, P53083); Phosphatidate cytidylyltransferase (CDS1, P38221); Mitochondrial distribution and morphology protein 35 (MDM35, O60200); Maintenance of mitochondrial morphology protein 1 (MMM1, P41800); Mitochondrial distribution and morphology protein 10 (MDM10, P18409); Mitochondrial distribution and morphology protein 12 (MDM12, Q92328); Cardiolipin synthase (CMP-forming) (CRD1, Q07560); lipase Cldp1 (CENPK1137D_3078, N1P9W4); transacylase Taz1p (CENPK1137D_1833, N1NWI7)

## Metabolites
(2E)-Hexadecenoyl-CoA; 1-MLCL(0:0/16:0/16:0/16:0); 1-palmitoylglycerol 3-phosphate; 2-MLCL(16:0/16:0/16:0/0:0); CDP-DG(15:1(9Z)/15:1(11Z)); CDP-DG(16:1(11Z)/20:1(11Z)); CL(15:1(9Z)/15:1(11Z)/16:1(11Z)/20:1(11Z)); Coenzyme A; Cytidine monophosphate; Cytidine triphosphate; Glycerol 3-phosphate; Glycerone phosphate; Hydrogen Ion; NADP; NADPH; PA(15:1(9Z)/15:1(11Z)); PG(15:1(9Z)/15:1(11Z)); PGP(15:1(9Z)/15:1(11Z)); Palmityl-CoA; Phosphate; Pyrophosphate; Water